De Novo Purine Biosynthesis in Haemophilus influenzae Rd KW20
Subsystem of Haemophilus_influenzae_Rd_KW20_SEED_model (yw595/SEED), a genome-scale metabolic model of Haemophilus influenzae Rd KW20. It holds 11 reactions and 11 genes.

1. IMP 1,2-hydrolase (decyclizing) (rxn00832), EC 2.1.2.3, 3.5.4.10
   H2O + IMP <=> FAICAR  (cytosol)
   Genes: peg.854

2. 10-Formyltetrahydrofolate:5'-phosphoribosyl-5-amino-4- (rxn03137), EC 2.1.2.3
   10-Formyltetrahydrofolate + AICAR <=> Tetrahydrofolate + FAICAR  (cytosol)
   Genes: peg.854

3. 10-Formyltetrahydrofolate:5'-phosphoribosylglycinamide (rxn03004), EC 2.1.2.2
   10-Formyltetrahydrofolate + GAR <=> H+ + Tetrahydrofolate + N-Formyl-GAR  (cytosol)
   Genes: peg.1360

4. 5'-Phosphoribosylformylglycinamide:L-glutamine amido-ligase (rxn03084), EC 6.3.5.3
   H2O + ATP + L-Glutamine + N-Formyl-GAR => ADP + Phosphate + L-Glutamate + H+ + 5'-Phosphoribosylformylglycinamidine  (cytosol)
   Genes: peg.720

5. 2-(Formamido)-N1-(5-phosphoribosyl)acetamidine cyclo-ligase (rxn02937), EC 6.3.3.1
   ATP + 5'-Phosphoribosylformylglycinamidine <=> ADP + Phosphate + H+ + AIR  (cytosol)
   Genes: peg.1361

6. 1-(5-Phosphoribosyl)-5-amino-4-carboxyimidazole:L-aspartate ligase (rxn03147), EC 6.3.2.6
   ATP + L-Aspartate + 5'-Phosphoribosyl-4-carboxy-5-aminoimidazole => ADP + Phosphate + 2 H+ + SAICAR  (cytosol)
   Genes: peg.1638

7. 1-(5'-Phosphoribosyl)-5-amino-4-(N-succinocarboxamide)-imidazole (rxn03136), EC 4.3.2.2
   SAICAR <=> Fumarate + AICAR  (cytosol)
   Genes: peg.609

8. ATP:D-ribose-5-phosphate pyrophosphotransferase (rxn00770), EC 2.7.6.1
   ATP + ribose-5-phosphate <=> AMP + PRPP  (cytosol)
   Genes: peg.1525

9. 5-Phosphoribosylamine:pyrophosphate phosphoribosyltransferase (rxn00790), EC 2.4.2.14
   H2O + L-Glutamine + PRPP => PPi + L-Glutamate + 5-Phosphoribosylamine  (cytosol)
   Genes: peg.1154

10. 5-Phospho-D-ribosylamine:glycine ligase (ADP-forming) (rxn02895), EC 6.3.4.13
   ATP + Glycine + 5-Phosphoribosylamine => ADP + Phosphate + H+ + GAR  (cytosol)
   Genes: peg.855

11. 1-(5-Phospho-D-ribosyl)-5-amino-4-imidazolecarboxylate carboxy-lyase (rxn02938), EC 4.1.1.21
   H+ + 5'-Phosphoribosyl-4-carboxy-5-aminoimidazole => CO2 + AIR  (cytosol)
   Genes: peg.1531 and peg.1532